Exchange and demand reactions in Anaerobutyricum hallii DSM 3353
Subsystem of Eubacterium hallii DSM 3353 (cgj-tang/MAMBO_MCMC_run), a genome-scale metabolic model of Anaerobutyricum hallii DSM 3353. It holds 104 reactions.

Boundary reactions, extracellular, both ways: meso-2,6-Diaminoheptanedioate; acetate; L-alanine; D-Arabinose; L-arabinose; L-asparagine; L-aspartate(1-); Biotin; calcium(2+); L-cysteinylglycine; Chloride; Co2+; Cu2+; L-cysteine; laurate; 2-deoxy-D-ribose; Fe2+; Fe3+; Formate; D-Fructose; D-Galactose; D-glucose; L-glutamine; L-glutamate(1-); Glycine; Glycerol; proton; Hydrogen; Water; Hexadecanoate (n-C16:0); L-histidine; Hypoxanthine; L-isoleucine; Chicory inulin, 30 monosaccharide units (29 fru, 1 glc) on average; potassium; Kestopentaose (4 fru, 1 glc inulin-type fructo-oligosaccharide); L-leucine; L-lysinium(1+); Maltose; D-Mannose; Melibiose; L-methionine; L-Methionine Sulfoxide; magnesium; Mn2+; D-Mannitol; Molybdate; Sodium; Nicotinate; NMN; octadecanoate (n-C18:0); L-phenylalanine; hydrogenphosphate; (R)-Pantothenate; L-proline; Putrescine; D-ribose; L-serine; sulfate; Spermidine; L-threonine; tetradecanoate (n-C14:0); L-tyrosine; uracil; L-valine; Xanthine; aldehydo-D-xylose; Zinc.
Boundary reactions, extracellular, leaves the system: L-alanyl-L-aspartate; L-alanyl-L-glutamine; L-alanyl-L-glutamate; L-alanylglycine; L-alanyl-L-histidine; L-alanyl-L-leucine; L-alanyl-L-threonine; butyrate; Cadmium; carbon dioxide; chromate; Glycyl-L-asparagine; Glycyl-L-aspartate; Gly-Cys; Glycyl-L-glutamine; Glycyl-L-glutamate; Glycylleucine; Glycyl-L-methionine; Glycylphenylalanine; Glycylproline; Glycyl-L-tyrosine; Hg2+; (R)-lactate; (S)-lactate; D-Methionine; L-methionyl-L-alanine; L-methionine-R-sulfoxide; Nitrogen; Ammonium; O2; phenylacetate; pyruvate; D-glucitol; Succinate; Urea.
Boundary reactions, cytosol, leaves the system: Produced biomass.